Alanine, aspartate and glutamate metabolism in Zea mays
Subsystem of all_models_refined (auz107/DS_Lab), a genome-scale metabolic model of Zea mays. It holds 20 reactions and 42 genes.
The model file names no subsystems; reactions are grouped by the subsystem or pathway that their identifiers have in BiGG, VMH, KEGG or MetaCyc, so a group may be only a fragment of its pathway.

reaction | equation | compartment | EC | gene rule | PMID
R00149_c: Carbon-dioxide:ammonia ligase (ADP-forming,carbamate-phosphorylating) | 2 ATP + H2O + CO2 + NH3 ⇌ Orthophosphate + 2 ADP + 5 H+ + Carbamoyl phosphate | cytosol | - | (LOC103638375 [GRMZM2G027860] or LOC103638467 [GRMZM2G135236] or LOC103638375 [GRMZM2G027860] or LOC103638467 [GRMZM2G135236] or GRMZM2G177107 or LOC103638375 [GRMZM2G027860] or LOC103638467 [GRMZM2G135236] or LOC103638467 [GRMZM2G135236] or LOC103638375 [GRMZM2G027860] or LOC103638375 [GRMZM2G027860] or LOC103641553 [GRMZM2G037335]) or (LOC542052 [GRMZM2G006894] or LOC542048 [GRMZM2G019404] or LOC542052 [GRMZM2G006894] or LOC542048 [GRMZM2G019404] or LOC542052 [GRMZM2G006894] or LOC542052 [GRMZM2G006894] or LOC100502231 [GRMZM2G035520] or LOC100216710 [GRMZM2G104325] or LOC542052 [GRMZM2G006894] or LOC542052 [GRMZM2G006894] or LOC100502231 [GRMZM2G035520]) or (GRMZM2G329636 and GRMZM2G329636) or LOC100382477 [GRMZM2G017305] or AC220999.3_FG006 | -
R00256_c: L-Glutamine amidohydrolase | H2O + L-Glutamine ⇌ NH3 + L-Glutamate | cytosol | - | - | -
R00243_c: L-Glutamate:NAD+ oxidoreductase (deaminating) | H2O + H+ + NAD+ + L-Glutamate ⇌ NH3 + NADH + 2-Oxoglutarate | cytosol | - | LOC100284704 [GRMZM2G102404] or LOC100280755 [GRMZM2G037379] | -
R00258_c: L-Alanine:2-oxoglutarate aminotransferase | 2-Oxoglutarate + L-Alanine ⇌ Pyruvate + L-Glutamate | cytosol | - | - | -
R00261_c: L-glutamate 1-carboxy-lyase (4-aminobutanoate-forming) | H+ + L-Glutamate → CO2 + 4-Aminobutanoate | cytosol | - | [(AC191387.3_FG009 or AC191387.3_FG009) or (LOC100381818 [GRMZM2G145595] or LOC100383599 [GRMZM2G152958])] or [GRMZM2G165176 or (LOC541781 [GRMZM2G015132] and LOC541781 [GRMZM2G015132] and LOC103644210 [GRMZM2G082664])] | -
R00355_c: L-Aspartate:2-oxoglutarate aminotransferase | 2-Oxoglutarate + L-Aspartate ⇌ L-Glutamate + Oxaloacetate | cytosol | - | LOC101202696 [GRMZM2G085474] or (GRMZM2G062029 or GRMZM2G062029 or GRMZM2G062029) | -
R00708_c: (S)-1-pyrroline-5-carboxylate:NADP+ oxidoreductase | 3 H+ + NADPH + L-Glutamate → 2 H2O + NADP+ + (S)-1-Pyrroline-5-carboxylate | cytosol | - | LOC100272556 [GRMZM2G130375] or GRMZM2G032496 | -
R01648_c: 4-Aminobutanoate:2-oxoglutarate aminotransferase | L-Glutamate + Succinate semialdehyde → 2-Oxoglutarate + 4-Aminobutanoate | cytosol | - | - | -
R00258_p: L-Alanine:2-oxoglutarate aminotransferase | 2-Oxoglutarate + L-Alanine ⇌ L-Glutamate + Pyruvate | compartment p | - | LOC103635678 [GRMZM2G097457] | -
R00253_p: L-Glutamate:ammonia ligase (ADP-forming) | L-Glutamate + ATP + NH3 ⇌ Orthophosphate + L-Glutamine + ADP | compartment p | - | (LOC606466 [GRMZM2G152686] or LOC542177 [GRMZM2G003883] or LOC542177 [GRMZM2G003883] or LOC100282820 [GRMZM2G004534] or LOC542177 [GRMZM2G003883] or LOC542177 [GRMZM2G003883] or LOC100283899 [GRMZM2G008714] or LOC606466 [GRMZM2G152686] or LOC542177 [GRMZM2G003883] or LOC100283452 [GRMZM2G150098] or LOC606466 [GRMZM2G152686] or LOC542177 [GRMZM2G003883] or LOC100282820 [GRMZM2G004534] or LOC542177 [GRMZM2G003883] or LOC542177 [GRMZM2G003883] or LOC542177 [GRMZM2G003883] or LOC100283899 [GRMZM2G008714] or LOC606466 [GRMZM2G152686] or LOC542177 [GRMZM2G003883] or LOC100283452 [GRMZM2G150098]) or (LOC542177 [GRMZM2G003883] or LOC542177 [GRMZM2G003883]) | -
R00355_p: L-Aspartate:2-oxoglutarate aminotransferase | 2-Oxoglutarate + L-Aspartate ⇌ L-Glutamate + Oxaloacetate | compartment p | - | LOC778431 [GRMZM2G375504] | -
R00369_c: L-Alanine:glyoxylate aminotransferase | L-Alanine + Glyoxylate → Pyruvate + Glycine | cytosol | - | LOC100193614 [GRMZM2G427097] | -
R00483_c: L-aspartate:ammonia ligase (AMP-forming) | ATP + H+ + NH3 + L-Aspartate ⇌ Diphosphate + AMP + L-Asparagine | cytosol | - | LOC542549 [GRMZM2G057000] | -
R00714_c: Succinate-semialdehyde:NADP+ oxidoreductase | H2O + NADP+ + Succinate semialdehyde ⇌ 2 H+ + NADPH + Succinate | cytosol | - | LOC100273311 [GRMZM2G094712] or LOC100273311 [GRMZM2G094712] | -
R01954_c: L-Citrulline:L-aspartate ligase (AMP-forming) | ATP + L-Aspartate + L-Citrulline ⇌ 2 H+ + Diphosphate + AMP + N-(L-Arginino)succinate | cytosol | - | LOC100280333 [GRMZM2G107838] | -
R01086_c: 2-(Nomega-L-arginino)succinate arginine-lyase (fumarate-forming) | N-(L-Arginino)succinate ⇌ L-Arginine + Fumarate | cytosol | - | GRMZM2G036634 | -
R00243_m: L-Glutamate:NAD+ oxidoreductase (deaminating) | H2O + H+ + NAD+ + L-Glutamate ⇌ NADH + 2-Oxoglutarate + NH3 | mitochondrion | - | LOC103653801 [GRMZM2G135132] and LOC103646212 [GRMZM2G089767] | -
R00248_m: L-Glutamate:NADP+ oxidoreductase (deaminating) | H2O + H+ + L-Glutamate + NADP+ ⇌ 2-Oxoglutarate + NH3 + NADPH | mitochondrion | - | LOC100280714 [GRMZM2G022563] or LOC100274137 [GRMZM2G007757] | -
R00355_m: L-Aspartate:2-oxoglutarate aminotransferase | 2-Oxoglutarate + L-Aspartate ⇌ L-Glutamate + Oxaloacetate | mitochondrion | - | LOC778431 [GRMZM2G375504] | -
R00253_m: L-Glutamate:ammonia ligase (ADP-forming) | L-Glutamate + NH3 + ATP ⇌ ADP + Orthophosphate + L-Glutamine | mitochondrion | - | LOC100282150 [GRMZM2G015295] | -

Genes: LOC103638375, LOC103638467, GRMZM2G177107, LOC103641553, LOC542052, LOC542048, LOC100502231, LOC100216710, GRMZM2G329636, LOC100382477, AC220999.3_FG006, LOC100284704, LOC100280755, LOC103653801, LOC103646212, LOC100280714, LOC100274137, LOC100282150, LOC606466, LOC542177, LOC100282820, LOC100283899, LOC100283452, LOC103635678, [, AC191387.3_FG009, LOC100381818, LOC100383599, ], [GRMZM2G165176, LOC541781, LOC103644210, LOC101202696, GRMZM2G062029, LOC778431, LOC100193614, LOC542549, LOC100272556, GRMZM2G032496, LOC100273311, GRMZM2G036634, LOC100280333